One subsystem of AGORA2 Streptococcus thermophilus MN ZLW 002, a genome-scale metabolic model of Streptococcus thermophilus MN ZLW 002, version 2.01: 22 reactions and 22 genes.

1. alcophosphamide:NAD+ oxidoreductase
   Aldophosphamide + H+ + NADH <=> Alcophosphamide + NAD+  (cytosol)
   Genes: Y1U_RS08955 or WP_014622018.1 or Y1U_RS08940 or WP_014727524.1 or Y1U_RS04905 or Y1U_RS08950 or Y1U_RS08945 or WP_041827788.1 or Y1U_RS08960 or Y1U_RS05090

2. 2-carboxybenzaldehyde dehydrogenase
   H2O + NAD+ + o-Formylbenzoic acid <=> 2 H+ + NADH + Phthalate  (cytosol)
   Genes: Y1U_RS06225 or WP_014608459.1

3. cis-3-Chloro-2-propene-1-ol:NAD+ oxidoreductase
   cis-3-Chloro-2-propene-1-ol + NAD+ <=> cis-3-Chloroallyl aldehyde + H+ + NADH  (cytosol)
   Genes: WP_014727524.1 or Y1U_RS08940 or WP_014622018.1 or Y1U_RS08955 or Y1U_RS05090 or Y1U_RS08960 or WP_041827788.1 or Y1U_RS08945 or Y1U_RS08950 or Y1U_RS04905

4. Cyromazine hydrolase
   Cyclopropylmelamine + H2O + H+ <=> N-Cyclopropylammeline + Ammonium  (cytosol)
   Genes: Y1U_RS08250

5. N-Cyclopropylammeline Hydrolase
   N-Cyclopropylammeline + H2O + H+ <=> N-Cyclopropylammelide + Ammonium  (cytosol)
   Genes: Y1U_RS08250

6. N-Cyclopropylammelide Hydrolase
   N-Cyclopropylammelide + H2O + H+ <=> Cyanuric acid + Cyclopropylamine  (cytosol)
   Genes: Y1U_RS08250

7. Dichloromethane chloride-lyase (chloride-hydrolysing)
   Dichloromethane + H2O <=> 2 Hydrochloric Acid + formaldehyde  (cytosol)
   Genes: Y1U_RS06940 or H0506_RS06615 [WP_002951444.1]

8. formaldehyde:NAD+ oxidoreductase (mycothiol-formylating)
   formaldehyde + Mycothiol + NAD+ <=> H+ + NADH + S-Formylmycothiol  (cytosol)
   Genes: WP_014608459.1 or Y1U_RS06225

9. 5-deoxy-5-fluorocytidine aminohydrolase
   5-Deoxy-5-fluorocytidine + H2O + H+ <=> 5-Deoxy-5-fluorouridine + Ammonium  (cytosol)
   Genes: Y1U_RS03115

10. 5-fluorouridine monophosphate:diphosphate phospho-alpha-D-ribosyl-transferase
   5-Fluorouracil + H+ + 5-Phospho-alpha-D-ribose 1-diphosphate <=> 5-Fluorouridine monophosphate + Diphosphate  (cytosol)
   Genes: Y1U_RS00255 or purF [WP_002946865.1]

11. Trichloroethanol:NAD+ Oxidoreductase, EC 1.1.1.1
   Chloral Hydrate + H+ + NADH => Trichloroethanol + H2O + NAD+  (cytosol)
   Genes: Y1U_RS08940 or WP_014727524.1 or WP_014622018.1 or Y1U_RS08955 or Y1U_RS05090 or WP_041827788.1 or Y1U_RS08960 or Y1U_RS08945 or Y1U_RS04905 or Y1U_RS08950

12. 4-Hydroxymethylsalicylaldehyde: NAD+ Oxidoreductase
   2-Hydroxy-4-hydroxymethyl-benzaldehyde + H2O + NAD+ <=> 4-Hydroxymethylsalicylate + 2 H+ + NADH  (cytosol)
   Genes: Y1U_RS06225 or WP_014608459.1

13. 1-Hydroxy-2-naphthaldehyde: NAD+ Oxidoreductase
   1-Hydroxy-2-naphthaldehyde + H2O + NAD+ <=> 1-Hydroxy-2-naphthoate + 2 H+ + NADH  (cytosol)
   Genes: Y1U_RS06225 or WP_014608459.1

14. 4-hydroxy-5-phenyltetrahydro-1,3-oxazin-2-one:NAD+ oxidoreductase
   4-Hydroxy-5-phenyltetrahydro-1,3-oxazin-2-one + NAD+ <=> 5-Phenyl-1,3-oxazinane-2,4-dione + H+ + NADH  (cytosol)
   Genes: Y1U_RS08955 or Y1U_RS08940 or WP_014727524.1 or WP_014622018.1 or Y1U_RS08945 or Y1U_RS04905 or Y1U_RS08950 or Y1U_RS05090 or WP_041827788.1 or Y1U_RS08960

15. ATP:5-methyldeoxycytidine-5-phosphate phosphotransferase
   ATP + Deoxy-5-methylcytidylate <=> 5-Methyldeoxycytidine diphosphate + ADP  (cytosol)
   Genes: pyrH [WP_002949867.1]

16. 3-Methylsalicylaldehyde: NAD+ Oxidoreductase
   H2O + 2-Hydroxy-3-methylbenzaldehyde + NAD+ <=> 3-Methylsalicylate + 2 H+ + NADH  (cytosol)
   Genes: WP_014608459.1 or Y1U_RS06225

17. 1-Naphthaldehyde: NAD+ Oxidoreductase
   1-Naphthaldehyde + H2O + NAD+ <=> alpha-Naphthoic acid + 2 H+ + NADH  (cytosol)
   Genes: Y1U_RS06225 or WP_014608459.1

18. 2-Naphthaldehyde: NAD+ Oxidoreductase
   2-Naphthaldehyde + H2O + NAD+ <=> beta-Naphthoic acid + 2 H+ + NADH  (cytosol)
   Genes: WP_014608459.1 or Y1U_RS06225

19. 2-phenyl-1,3-propanediol monocarbamate:NAD+ oxidoreductase
   2-Phenyl-1,3-propanediol monocarbamate + NAD+ <=> 3-Carbamoyl-2-phenylpropionaldehyde + H+ + NADH  (cytosol)
   Genes: Y1U_RS08955 or WP_014622018.1 or WP_014727524.1 or Y1U_RS08940 or Y1U_RS08950 or Y1U_RS04905 or Y1U_RS08945 or Y1U_RS08960 or WP_041827788.1 or Y1U_RS05090

20. trans-3-Chloro-2-propene-1-ol:NAD+ oxidoreductase
   NAD+ + trans-3-Chloro-2-propene-1-ol <=> H+ + NADH + trans-3-Chloroallyl aldehyde  (cytosol)
   Genes: Y1U_RS05090 or WP_041827788.1 or Y1U_RS08960 or Y1U_RS08945 or Y1U_RS04905 or Y1U_RS08950 or Y1U_RS08940 or WP_014727524.1 or WP_014622018.1 or Y1U_RS08955

21. 6-thioinosine 5-monophosphate:NAD+ oxidoreductase
   6-Thioinosine 5-monophosphate + H2O + NAD+ <=> 6-Thioxanthine 5-monophosphate + H+ + NADH  (cytosol)
   Genes: guaB [WP_014608806.1]

22. ATP:viomycin O-phosphotransferase
   ATP + Viomycin <=> ADP + H+ + O-Phosphoviomycin  (cytosol)
   Genes: Y1U_RS03150 or WP_004196827.1

Subsystem: Xenobiotics metabolism